blankName (saracardoso/Metabolic_Models): Transport reactions (part 19 of 21)
Organism: Homo sapiens
4034 reactions and 586 genes.

reaction | equation | compartment | EC | gene rule | PMID
MAR08618 | ascorbate [cytosol] ⇌ ascorbate [extracellular] | several | - | - | -
MAR06275 | ascorbate [extracellular] + 2 Na+ [extracellular] → ascorbate [cytosol] + 2 Na+ [cytosol] | several | - | SLC23A2 or SLC23A1 | 12845532 Closed in the default model.
MAR06864: Transport of L-Ascorbate by Svct1 Or Svct2 Transporter | ascorbate [extracellular] + ATP [cytosol] + H2O [cytosol] + 2 Na+ [extracellular] → ADP [cytosol] + ascorbate [cytosol] + H+ [cytosol] + 2 Na+ [cytosol] + Pi [cytosol] | several | - | SLC23A2 or SLC23A1 | 18094143, 11396616, 17222174 Closed in the default model.
MAR05035 | uridine [cytosol] ⇌ uridine [extracellular] | several | - | SLC29A1 or SLC29A2 | 12838422, 12006583, 14747464, 16595656, 17187757, 17279066, 7479738
MAR06351 | Na+ [extracellular] + uridine [extracellular] → Na+ [cytosol] + uridine [cytosol] | several | - | SLC28A2 or SLC28A1 | 12856181, 10772724 Closed in the default model.
MAR07719 | uridine [cytosol] ⇌ uridine [mitochondria] | several | - | SLC29A1 | -
MAR08862 | uridine [cytosol] → uridine [nucleus] | several | - | - | - Closed in the default model.
MAR07718 | uridine [cytosol] ⇌ uridine [lysosome] | several | - | SLC29A3 | -
MAR06358 | 2 Na+ [extracellular] + uridine [extracellular] → 2 Na+ [cytosol] + uridine [cytosol] | several | - | SLC28A3 | 12856181 Closed in the default model.
MAR11418: Uridine Transport in via Proton Symport Reversible | H+ [extracellular] + uridine [extracellular] → H+ [cytosol] + uridine [cytosol] | several | - | SLC28A3 | - Closed in the default model.
MAR05039 | deoxyadenosine [extracellular] + Na+ [extracellular] → deoxyadenosine [cytosol] + Na+ [cytosol] | several | - | SLC28A1 | 12856181, 10772724 Closed in the default model.
MAR06367 | deoxyadenosine [cytosol] ⇌ deoxyadenosine [extracellular] | several | - | SLC29A1 or SLC29A2 | 12838422, 12006583, 14747464, 16595656, 17187757, 17279066, 7479738
MAR06363 | deoxyadenosine [extracellular] + 2 Na+ [extracellular] → deoxyadenosine [cytosol] + 2 Na+ [cytosol] | several | - | SLC28A3 | 12856181 Closed in the default model.
MAR05040 | deoxycytidine [extracellular] + Na+ [extracellular] → deoxycytidine [cytosol] + Na+ [cytosol] | several | - | SLC28A1 | 12856181, 10772724 Closed in the default model.
MAR06368 | deoxycytidine [cytosol] ⇌ deoxycytidine [extracellular] | several | - | SLC29A1 or SLC29A2 | 12838422, 12006583, 14747464, 16595656, 17187757, 17279066, 7479738
MAR06364 | deoxycytidine [extracellular] + 2 Na+ [extracellular] → deoxycytidine [cytosol] + 2 Na+ [cytosol] | several | - | SLC28A3 | 12856181 Closed in the default model.
MAR08475 | deoxycytidine [cytosol] ⇌ deoxycytidine [mitochondria] | several | - | SLC29A1 or SLC29A2 | 12838422, 12006583, 14747464, 16595656, 17187757, 17279066, 7479738
MAR08476 | deoxycytidine [cytosol] ⇌ deoxycytidine [nucleus] | several | - | SLC29A1 or SLC29A2 | 12838422, 12006583, 14747464, 16595656, 17187757, 17279066, 7479738
MAR05041 | deoxyguanosine [extracellular] + Na+ [extracellular] → deoxyguanosine [cytosol] + Na+ [cytosol] | several | - | SLC28A2 | 12856181, 10772724 Closed in the default model.
MAR06366 | deoxyguanosine [cytosol] → deoxyguanosine [extracellular] | several | - | SLC29A1 or SLC29A2 | 12838422, 12006583, 14747464, 16595656, 17187757, 17279066, 7479738 Closed in the default model.
MAR06359 | deoxyguanosine [extracellular] + 2 Na+ [extracellular] → deoxyguanosine [cytosol] + 2 Na+ [cytosol] | several | - | SLC28A3 | 12856181 Closed in the default model.
MAR04997 | deoxyguanosine [cytosol] → deoxyguanosine [mitochondria] | several | - | SLC29A1 or SLC29A2 | 12006583, 16595656, 17187757, 3566277
MAR05444 | ATP [cytosol] + H2O [cytosol] + S-glutathionyl-2-4-dinitrobenzene [cytosol] → ADP [cytosol] + H+ [cytosol] + Pi [cytosol] + S-glutathionyl-2-4-dinitrobenzene [extracellular] | several | - | ABCC5 | - Closed in the default model.
MAR05445 | ATP [cytosol] + H2O [cytosol] + S-glutathionyl-ethacrynic acid [cytosol] → ADP [cytosol] + H+ [cytosol] + Pi [cytosol] + S-glutathionyl-ethacrynic acid [extracellular] | several | - | ABCC5 | - Closed in the default model.
MAR05987 | Fe2+ [extracellular] + H+ [extracellular] → Fe2+ [cytosol] + H+ [cytosol] | several | - | SLC11A1 or SLC11A2 or SLC40A1 | 14530970
MAR09197 | Fe2+ [cytosol] → Fe2+ [extracellular] | several | - | SLC40A1 | - Closed in the default model.
MAR05420 | Fe2+ [cytosol] → Fe2+ [mitochondria] | several | - | SLC25A37 or SLC25A28 | -
MAR01046: Transport of Iron (Fe2+), Mitochondrial | Fe2+ [cytosol] + H+ [inner mitochondria] → Fe2+ [mitochondria] + H+ [mitochondria] | several | - | - | 10383398, 12755454 Closed in the default model.
MAR05989 | H+ [extracellular] + zinc [extracellular] → H+ [cytosol] + zinc [cytosol] | several | - | SLC7A6 or SLC39A14 or SLC11A2 or SLC39A8 or SLC39A5 or SLC39A6 or SLC39A3 or SLC39A1 or SLC39A4 or SLC39A2 or SLC39A10 | 14530970
MAR06370 | zinc [cytosol] → zinc [extracellular] | several | - | SLC30A1 | 12748859
MAR06059 | H+ [extracellular] + thiamin [extracellular] → H+ [cytosol] + thiamin [cytosol] | several | - | SLC19A2 or SLC19A3 | 14770311 Closed in the default model.
MAR07592: Transport of Thiamine | ATP [cytosol] + H2O [cytosol] + thiamin [cytosol] → ADP [cytosol] + H+ [cytosol] + Pi [cytosol] + thiamin [extracellular] | several | - | - | 10964259, 8254515 Closed in the default model.
MAR11320: Thiamine Transprot (Passive - Red Blood Cell) | thiamin [extracellular] → thiamin [cytosol] | several | - | - | 21749716 Closed in the default model.
MAR11433: Thiamine Transport in via Proton Antiport | H+ [cytosol] + thiamin [extracellular] ⇌ H+ [extracellular] + thiamin [cytosol] | several | - | SLC19A2 or SLC19A3 | -
MAR06109 | bilirubin [extracellular] + HCO3- [cytosol] + S-glutathionyl-2-4-dinitrobenzene [cytosol] → bilirubin [cytosol] + HCO3- [extracellular] + S-glutathionyl-2-4-dinitrobenzene [extracellular] | several | - | SLCO1A2 and SLCO1B3 | 14579113, 11076396 Closed in the default model.
MAR06110 | bilirubin [extracellular] + HCO3- [cytosol] + S-glutathionyl-ethacrynic acid [cytosol] → bilirubin [cytosol] + HCO3- [extracellular] + S-glutathionyl-ethacrynic acid [extracellular] | several | - | SLCO1A2 and SLCO1B3 | 14579113, 11076396 Closed in the default model.
MAR06185 | HCO3- [cytosol] + prostaglandin D2 [extracellular] + S-glutathionyl-2-4-dinitrobenzene [cytosol] → HCO3- [extracellular] + prostaglandin D2 [cytosol] + S-glutathionyl-2-4-dinitrobenzene [extracellular] | several | - | SLCO1B1 | 14579113, 11076396 Closed in the default model.
MAR06186 | HCO3- [cytosol] + prostaglandin D2 [extracellular] + S-glutathionyl-ethacrynic acid [cytosol] → HCO3- [extracellular] + prostaglandin D2 [cytosol] + S-glutathionyl-ethacrynic acid [extracellular] | several | - | SLCO1B1 | 14579113, 11076396 Closed in the default model.
MAR06200 | HCO3- [cytosol] + prostaglandin F2alpha [extracellular] + S-glutathionyl-2-4-dinitrobenzene [cytosol] → HCO3- [extracellular] + prostaglandin F2alpha [cytosol] + S-glutathionyl-2-4-dinitrobenzene [extracellular] | several | - | SLCO1B1 | 14579113, 11076396 Closed in the default model.
MAR06201 | HCO3- [cytosol] + prostaglandin F2alpha [extracellular] + S-glutathionyl-ethacrynic acid [cytosol] → HCO3- [extracellular] + prostaglandin F2alpha [cytosol] + S-glutathionyl-ethacrynic acid [extracellular] | several | - | SLCO1B1 | 14579113, 11076396 Closed in the default model.
MAR06354 | deoxyinosine [extracellular] + Na+ [extracellular] → deoxyinosine [cytosol] + Na+ [cytosol] | several | - | SLC28A2 or SLC28A3 | 12856181, 10772724 Closed in the default model.
MAR06369 | deoxyinosine [cytosol] → deoxyinosine [extracellular] | several | - | SLC29A1 or SLC29A2 | 12838422, 12006583, 14747464, 16595656, 17187757, 17279066, 7479738 Closed in the default model.
MAR06365 | deoxyinosine [extracellular] + 2 Na+ [extracellular] → deoxyinosine [cytosol] + 2 Na+ [cytosol] | several | - | SLC28A3 | 12856181 Closed in the default model.
MAR06991 | nitrite [cytosol] ⇌ nitrite [extracellular] | several | - | - | -
MAR12088: Nitrite Dioxide Transport, Assumed Diffusion | H+ [extracellular] + nitrite [extracellular] → H+ [cytosol] + nitrite [cytosol] | several | - | - | - Closed in the default model.
MAR07629 | ATP [cytosol] + 2 Ca2+ [cytosol] + H2O [cytosol] → ADP [cytosol] + 2 Ca2+ [extracellular] + H+ [cytosol] + Pi [cytosol] | several | 3.6.3.8 | ATP2C1 or ATP2B4 or ATP2C2 or ATP2B3 or ATP2B1 or ATP2A3 or ATP2B2 or ATP2A2 or ATP2A1 | - Closed in the default model.
MAR01529: Na+/Ca2+-NH4+ Antiport | Ca2+ [extracellular] + 4 Na+ [cytosol] + NH4+ [extracellular] → Ca2+ [cytosol] + 4 Na+ [extracellular] + NH4+ [cytosol] | several | - | SLC24A1 or SLC24A2 | 10484410, 10662833, 11294880, 12379639, 14770312, 9478004 Closed in the default model.
MAR07630 | Ca2+ [cytosol] + 3 Na+ [extracellular] → Ca2+ [extracellular] + 3 Na+ [cytosol] | several | - | SLC8A3 or SLC8A2 or SLC8A1 | - Closed in the default model.
MAR11311: Calcium (Ca+2) Transport via Diffusion (Extracellular to Cytosol) | Ca2+ [extracellular] ⇌ Ca2+ [cytosol] | several | - | - | 21749716
MAR07631 | Ca2+ [cytosol] + K+ [cytosol] + 4 Na+ [extracellular] → Ca2+ [extracellular] + K+ [extracellular] + 4 Na+ [cytosol] | several | - | SLC24A1 or SLC24A4 or SLC24A2 or SLC24A3 or SLC24A5 | - Closed in the default model.
MAR07632 | Ca2+ [cytosol] + 4 Na+ [extracellular] + NH3 [cytosol] → Ca2+ [extracellular] + 4 Na+ [cytosol] + NH3 [extracellular] | several | - | SLC24A1 or SLC24A2 | - Closed in the default model.
MAR00119: Ca ATPase | ATP [cytosol] + Ca2+ [cytosol] + H2O [cytosol] → ADP [cytosol] + Ca2+ [extracellular] + H+ [extracellular] + Pi [cytosol] | several | 3.6.3.6 | ATP2B4 or ATP2B3 or ATP2B1 or ATP2B2 | 7876199, 8396145
MAR10371: Transport of Homocarnosine | Ca2+ [cytosol] + H+ [extracellular] + homocarnosine [cytosol] → Ca2+ [extracellular] + H+ [cytosol] + homocarnosine [extracellular] | several | - | - | 24514908 Closed in the default model.
MAR07639 | D-aspartate [extracellular] + H+ [extracellular] + K+ [cytosol] + 3 Na+ [extracellular] → D-aspartate [cytosol] + H+ [cytosol] + K+ [extracellular] + 3 Na+ [cytosol] | several | - | SLC1A3 or SLC1A6 or SLC1A1 or SLC1A2 or SLC1A7 | - Closed in the default model.
MAR07640 | D-aspartate [cytosol] ⇌ D-aspartate [peroxisome] | several | - | - | -
MAR07809: D-Aspartate Transport, Extracellular | D-aspartate [cytosol] ⇌ D-aspartate [extracellular] | several | - | - | -
MAR07650 | ATP [cytosol] + estradiol-17beta 3-glucuronide [cytosol] + H2O [cytosol] → ADP [cytosol] + estradiol-17beta 3-glucuronide [extracellular] + H+ [cytosol] + Pi [cytosol] | several | - | ABCC4 | -
MAR07651 | estradiol-17beta 3-glucuronide [extracellular] + HCO3- [cytosol] → estradiol-17beta 3-glucuronide [cytosol] + HCO3- [extracellular] | several | - | SLCO1A2 or SLCO4A1 or SLCO1B3 or SLCO1B1 or SLCO1C1 | -
MAR07649 | estradiol-17beta 3-glucuronide [cytosol] ⇌ estradiol-17beta 3-glucuronide [endoplasmic reticulum] | several | - | SLCO1A2 or SLCO4A1 or SLCO1B3 or SLCO1B1 or SLCO1C1 | -
MAR09879: 17Beta-Estradiol 3-Glucosiduronic Acid Transport by ABCa8 | ATP [cytosol] + estradiol-17beta 3-glucuronide [extracellular] + H2O [cytosol] → ADP [cytosol] + estradiol-17beta 3-glucuronide [cytosol] + H+ [cytosol] + Pi [cytosol] | several | - | ABCA8 | - Closed in the default model.
MAR07666 | biotin [extracellular] + H+ [extracellular] → biotin [cytosol] + H+ [cytosol] | several | - | SLC16A1 | -
MAR07665 | biotin [cytosol] → biotin [nucleus] | several | - | - | - Closed in the default model.
MAR06870: Release of Biotin Across the Basolatral Membrane | biotin [cytosol] → biotin [extracellular] | several | - | - | 1953660, 21749321
MAR07667 | ATP [cytosol] + biotin [extracellular] + H2O [cytosol] + 2 Na+ [extracellular] → ADP [cytosol] + biotin [cytosol] + H+ [cytosol] + 2 Na+ [cytosol] + Pi [cytosol] | several | - | SLC5A6 | - Closed in the default model.
MAR09609 | biotin [extracellular] + 2 Na+ [extracellular] → biotin [cytosol] + 2 Na+ [cytosol] | several | - | SLC5A6 | - Closed in the default model.
MAR00094: Biotin Transport via Sodium Symport | ATP [cytosol] + biotin [extracellular] + H2O [cytosol] + Na+ [extracellular] → ADP [cytosol] + biotin [cytosol] + H+ [cytosol] + Na+ [cytosol] + Pi [cytosol] | several | - | SLC5A6 | 10329687, 10334869, 12646417, 15561972, 9516450 Closed in the default model.
MAR00095: Biotin Uptake (Antiport) | biotin [extracellular] + H+ [cytosol] → biotin [cytosol] + H+ [extracellular] | several | - | SLC19A3 | 14770311, 15623830 Closed in the default model.
MAR08015 | vitamin D3 [cytosol] → vitamin D3 [extracellular] | several | - | - | -
MAR08076 | 2 HCO3- [cytosol] + Na+ [cytosol] → 2 HCO3- [extracellular] + Na+ [extracellular] | several | - | SLC4A7 or SLC4A4 or SLC4A9 or SLC4A5 | - Closed in the default model.
MAR08077 | 3 HCO3- [cytosol] + Na+ [cytosol] → 3 HCO3- [extracellular] + Na+ [extracellular] | several | - | SLC4A7 or SLC4A4 or SLC4A9 or SLC4A5 | - Closed in the default model.
MAR08364 | acetone [extracellular] + H+ [extracellular] → acetone [cytosol] + H+ [cytosol] | several | - | SLC16A7 or SLC16A3 or SLC16A1 | -
MAR08365 | acetone [cytosol] + H+ [inner mitochondria] → acetone [mitochondria] + H+ [mitochondria] | several | - | SLC16A1 | -
MAR02222: Free Diffusion | acetone [mitochondria] → acetone [extracellular] | several | - | - | 4358819
MAR08635 | bilirubin [extracellular] + HCO3- [cytosol] → bilirubin [cytosol] + HCO3- [extracellular] | several | - | SLCO1B1 | - Closed in the default model.
MAR08922 | 2 ATP [cytosol] + 2 H2O [cytosol] + 3 L-metanephrine [cytosol] → 2 ADP [cytosol] + 2 H+ [cytosol] + 3 L-metanephrine [extracellular] + 2 Pi [cytosol] | several | - | - | -
MAR10480: Transport of Metanephrine | L-metanephrine [extracellular] → L-metanephrine [cytosol] | several | - | - | 24870542 Closed in the default model.
MAR01518: Metanephrine Secretion via Secretory Vesicle (ATP Driven) | ATP [cytosol] + H2O [cytosol] + L-metanephrine [cytosol] → ADP [cytosol] + H+ [cytosol] + L-metanephrine [extracellular] + Pi [cytosol] | several | 1.1.1.37 | - | - Closed in the default model.
MAR08923 | ATP [cytosol] + H2O [cytosol] + phylloquinone [extracellular] → ADP [cytosol] + H+ [cytosol] + phylloquinone [cytosol] + Pi [cytosol] | several | - | - | - Closed in the default model.
MAR07659: Transport of Vitamin K into Lymph | phylloquinone [cytosol] → phylloquinone [extracellular] | several | - | - | 18841274 Closed in the default model.
MAR08929 | D-proline [extracellular] + H+ [extracellular] → D-proline [cytosol] + H+ [cytosol] | several | - | SLC36A1 | - Closed in the default model.
MAR08988: D-Proline Transport, Extracellular | D-proline [cytosol] → D-proline [extracellular] | several | - | - | - Closed in the default model.
MAR08932 | HCO3- [cytosol] + prostaglandin D2 [extracellular] → HCO3- [extracellular] + prostaglandin D2 [cytosol] | several | - | SLCO2A1 | - Closed in the default model.
MAR09178 | etiocholanolone [cytosol] ⇌ etiocholanolone [extracellular] | several | - | - | -
MAR09180 | D-ornithine [cytosol] → D-ornithine [extracellular] | several | - | - | - Closed in the default model.
MAR11844: Transport of Ornithine, Extracellular Space | D-ornithine [cytosol] + H+ [extracellular] ⇌ D-ornithine [extracellular] + H+ [cytosol] | several | - | - | 12807890
MAR09195 | creatinine [cytosol] ⇌ creatinine [extracellular] | several | - | SLC22A2 | -
MAR09619 | creatinine [extracellular] + H+ [extracellular] → creatinine [cytosol] + H+ [cytosol] | several | - | SLC47A1 or SLC47A2 | - Closed in the default model.
MAR09649 | coproporphyrin I [cytosol] ⇌ coproporphyrin I [extracellular] | several | - | - | -
MAR11797: Transport by OATP1B Carriers into Extracellular Space | coproporphyrin I [extracellular] + HCO3- [cytosol] → coproporphyrin I [cytosol] + HCO3- [extracellular] | several | - | SLCO1B3 or SLCO1B1 | 26383540 Closed in the default model.
MAR11776: Transport by Atb Binding Cassette Transporter ABCc2 into Extracellular Space | ATP [cytosol] + coproporphyrin I [cytosol] + H2O [cytosol] → ADP [cytosol] + coproporphyrin I [extracellular] + H+ [cytosol] + Pi [cytosol] | several | 3.6.3.44 | ABCC2 | 19656454 Closed in the default model.
MAR09650 | coproporphyrin III [cytosol] ⇌ coproporphyrin III [extracellular] | several | - | - | -
MAR11798: Transport by OATP1B Carriers into Extracellular Space | coproporphyrin III [extracellular] + HCO3- [cytosol] → coproporphyrin III [cytosol] + HCO3- [extracellular] | several | 3.6.3.44 | SLCO1B3 or SLCO1B1 or SLCO2B1 | 26383540 Closed in the default model.
MAR11799: Transport by Atb Binding Cassette Transporter ABCc2 into Extracellular Space | ATP [cytosol] + coproporphyrin III [cytosol] + H2O [cytosol] → ADP [cytosol] + coproporphyrin III [extracellular] + H+ [cytosol] + Pi [cytosol] | several | - | ABCC2 or ABCB6 | 19656454, 25573285 Closed in the default model.
MAR02116 | vitamin D3 [cytosol] + H+ [inner mitochondria] → H+ [mitochondria] + vitamin D3 [mitochondria] | several | - | FOSL1 | -
MAR01822: Vitamin D3 Transport from Mitochondria | vitamin D3 [mitochondria] → vitamin D3 [cytosol] | several | - | - | -
MAR01823: Vitamin D3 Transport in Mitochondria | vitamin D3 [cytosol] → vitamin D3 [mitochondria] | several | - | - | - Closed in the default model.
MAR02127 | calcitriol [cytosol] ⇌ calcitriol [mitochondria] | several | - | - | -
MAR02141 | calcitriol + H+ + NADPH + O2 → calcitetrol + H2O + NADP+ | mitochondria | 1.14.13.126 | CYP24A1 | -
MAR04743 | 5-aminolevulinate [cytosol] → 5-aminolevulinate [mitochondria] | several | - | - | - Closed in the default model.
MAR06332 | ATP [mitochondria] + dADP [cytosol] → ATP [cytosol] + dADP [mitochondria] | several | - | SLC25A19 | 14598172
MAR07804 | dADP [mitochondria] + dCDP [cytosol] ⇌ dADP [cytosol] + dCDP [mitochondria] | several | - | SLC25A19 | -
MAR06335 | ADP [mitochondria] + dADP [cytosol] → ADP [cytosol] + dADP [mitochondria] | several | - | SLC25A19 | 14598172
MAR07806 | dADP [mitochondria] + dGDP [cytosol] ⇌ dADP [cytosol] + dGDP [mitochondria] | several | - | SLC25A19 | -
MAR07812 | dADP [cytosol] + dUDP [mitochondria] ⇌ dADP [mitochondria] + dUDP [cytosol] | several | - | SLC25A19 | -
MAR07820 | dADP [cytosol] + dTDP [mitochondria] ⇌ dADP [mitochondria] + dTDP [cytosol] | several | - | SLC25A19 | -
MAR07831 | dADP [mitochondria] + dUTP [cytosol] → dADP [cytosol] + dUTP [mitochondria] | several | - | SLC25A19 | -
MAR07838 | dADP [mitochondria] + dTTP [cytosol] → dADP [cytosol] + dTTP [mitochondria] | several | - | SLC25A19 | -
MAR07844 | dADP [mitochondria] + dCTP [cytosol] → dADP [cytosol] + dCTP [mitochondria] | several | - | SLC25A19 | -
MAR07847 | dADP [mitochondria] + dGTP [cytosol] → dADP [cytosol] + dGTP [mitochondria] | several | - | SLC25A19 | -
MAR07854 | dADP [mitochondria] + dATP [cytosol] → dADP [cytosol] + dATP [mitochondria] | several | - | SLC25A19 | -
MAR07808 | dTDP [cytosol] + dUDP [mitochondria] ⇌ dTDP [mitochondria] + dUDP [cytosol] | several | - | SLC25A19 | -
MAR07818 | dGDP [cytosol] + dTDP [mitochondria] ⇌ dGDP [mitochondria] + dTDP [cytosol] | several | - | SLC25A19 | -
MAR07810 | dGDP [cytosol] + dUDP [mitochondria] ⇌ dGDP [mitochondria] + dUDP [cytosol] | several | - | SLC25A19 | -
MAR07824 | dCDP [mitochondria] + dGDP [cytosol] ⇌ dCDP [cytosol] + dGDP [mitochondria] | several | - | SLC25A19 | -
MAR07814 | dCDP [cytosol] + dUDP [mitochondria] ⇌ dCDP [mitochondria] + dUDP [cytosol] | several | - | SLC25A19 | -
MAR07822 | dCDP [cytosol] + dTDP [mitochondria] ⇌ dCDP [mitochondria] + dTDP [cytosol] | several | - | SLC25A19 | -
MAR07830 | dATP [cytosol] + dCDP [mitochondria] → dATP [mitochondria] + dCDP [cytosol] | several | - | SLC25A19 | -
MAR07825 | ADP [mitochondria] + dCDP [cytosol] → ADP [cytosol] + dCDP [mitochondria] | several | - | SLC25A19 | -
MAR07832 | dCDP [mitochondria] + dUTP [cytosol] → dCDP [cytosol] + dUTP [mitochondria] | several | - | SLC25A19 | -
MAR07826 | ATP [mitochondria] + dCDP [cytosol] → ATP [cytosol] + dCDP [mitochondria] | several | - | SLC25A19 | -
MAR07840 | dCDP [mitochondria] + dTTP [cytosol] → dCDP [cytosol] + dTTP [mitochondria] | several | - | SLC25A19 | -
MAR07841 | dCDP [mitochondria] + dCTP [cytosol] → dCDP [cytosol] + dCTP [mitochondria] | several | - | SLC25A19 | -
MAR07852 | dCDP [mitochondria] + dGTP [cytosol] → dCDP [cytosol] + dGTP [mitochondria] | several | - | SLC25A19 | -
MAR07815 | ATP [mitochondria] + dTDP [cytosol] → ATP [cytosol] + dTDP [mitochondria] | several | - | SLC25A19 | -
MAR07827 | dTDP [mitochondria] + dUTP [cytosol] → dTDP [cytosol] + dUTP [mitochondria] | several | - | SLC25A19 | -
MAR07816 | ADP [mitochondria] + dTDP [cytosol] → ADP [cytosol] + dTDP [mitochondria] | several | - | SLC25A19 | -
MAR07836 | dTDP [mitochondria] + dTTP [cytosol] → dTDP [cytosol] + dTTP [mitochondria] | several | - | SLC25A19 | -
MAR07856 | dTDP [cytosol] → dTDP [nucleus] | several | - | - | - Closed in the default model.
MAR07848 | dATP [cytosol] + dTDP [mitochondria] → dATP [mitochondria] + dTDP [cytosol] | several | - | SLC25A19 | -
MAR07850 | dGTP [cytosol] + dTDP [mitochondria] → dGTP [mitochondria] + dTDP [cytosol] | several | - | SLC25A19 | -
MAR06334 | ATP [mitochondria] + dUDP [cytosol] → ATP [cytosol] + dUDP [mitochondria] | several | - | SLC25A19 | 14598172
MAR07828 | dUDP [mitochondria] + dUTP [cytosol] → dUDP [cytosol] + dUTP [mitochondria] | several | - | SLC25A19 | -
MAR06337 | ADP [mitochondria] + dUDP [cytosol] → ADP [cytosol] + dUDP [mitochondria] | several | - | SLC25A19 | 14598172
MAR07835 | dTTP [cytosol] + dUDP [mitochondria] → dTTP [mitochondria] + dUDP [cytosol] | several | - | SLC25A19 | -
MAR07858 | dUDP [cytosol] → dUDP [nucleus] | several | - | - | - Closed in the default model.
MAR07839 | dATP [cytosol] + dUDP [mitochondria] → dATP [mitochondria] + dUDP [cytosol] | several | - | SLC25A19 | -
MAR07842 | dCTP [cytosol] + dUDP [mitochondria] → dCTP [mitochondria] + dUDP [cytosol] | several | - | SLC25A19 | -
MAR07849 | dGTP [cytosol] + dUDP [mitochondria] → dGTP [mitochondria] + dUDP [cytosol] | several | - | SLC25A19 | -
MAR07829 | dGDP [mitochondria] + dUTP [cytosol] → dGDP [cytosol] + dUTP [mitochondria] | several | - | SLC25A19 | -
MAR06333 | ATP [mitochondria] + dGDP [cytosol] → ATP [cytosol] + dGDP [mitochondria] | several | - | SLC25A19 | 14598172
MAR07837 | dGDP [mitochondria] + dTTP [cytosol] → dGDP [cytosol] + dTTP [mitochondria] | several | - | SLC25A19 | -
MAR06336 | ADP [mitochondria] + dGDP [cytosol] → ADP [cytosol] + dGDP [mitochondria] | several | - | SLC25A19 | 14598172
MAR07843 | dCTP [cytosol] + dGDP [mitochondria] → dCTP [mitochondria] + dGDP [cytosol] | several | - | SLC25A19 | -
MAR07851 | dGDP [mitochondria] + dGTP [cytosol] → dGDP [cytosol] + dGTP [mitochondria] | several | - | SLC25A19 | -
MAR07853 | dATP [cytosol] + dGDP [mitochondria] → dATP [mitochondria] + dGDP [cytosol] | several | - | SLC25A19 | -
MAR09179 | D-ornithine [cytosol] → D-ornithine [peroxisome] | several | - | - | - Closed in the default model.
MAR11843: Transport of Ornithine, Peroxisomal | D-ornithine [peroxisome] + H+ [cytosol] ⇌ D-ornithine [cytosol] + H+ [peroxisome] | several | - | - | 12807890
MAR05424 | N-acetylneuraminate [cytosol] ⇌ N-acetylneuraminate [nucleus] | several | - | - | -
MAR08828 | PI pool [cytosol] ⇌ PI pool [nucleus] | several | - | - | -
MAR08894 | GMP [cytosol] → GMP [nucleus] | several | - | - | - Closed in the default model.
MAR07196 | H+ [cytosol] + N-acetylneuraminate [cytosol] ⇌ H+ [lysosome] + N-acetylneuraminate [lysosome] | several | - | SLC17A5 | -
MAR07727 | GMP [cytosol] ⇌ GMP [lysosome] | several | - | - | -
MAR07331 | GMP [cytosol] ⇌ GMP [Golgi apparatus] | several | - | - | -
MAR07733 | GDP-L-fucose [cytosol] + GMP [Golgi apparatus] ⇌ GDP-L-fucose [Golgi apparatus] + GMP [cytosol] | several | - | SLC35C1 | -
MAR01672 | 7alpha-hydroxycholest-4-en-3-one [cytosol] → 7alpha-hydroxycholest-4-en-3-one [endoplasmic reticulum] | several | - | - | 12543708 Closed in the default model.
MAR02297: Active Transport | 7alpha-hydroxycholest-4-en-3-one [endoplasmic reticulum] + ATP [endoplasmic reticulum] + H2O [endoplasmic reticulum] → 7alpha-hydroxycholest-4-en-3-one [cytosol] + ADP [endoplasmic reticulum] + H+ [endoplasmic reticulum] + Pi [endoplasmic reticulum] | several | - | - | 12543708 Closed in the default model.
MAR11383: Transport of 7Alpha-Hydroxycholest-4-En-3-One, Active Transport | 7alpha-hydroxycholest-4-en-3-one [cytosol] + ATP [cytosol] + H2O [cytosol] → ADP [cytosol] + H+ [cytosol] + Pi [cytosol] + 7alpha-hydroxycholest-4-en-3-one [extracellular] | several | - | ABCB11 or ABCC3 or ABCC11 | 19498215 Closed in the default model.
MAR11384: Transport of 7Alpha-Hydroxycholest-4-En-3-One, Sodium Symport | 7alpha-hydroxycholest-4-en-3-one [cytosol] + Na+ [cytosol] → Na+ [extracellular] + 7alpha-hydroxycholest-4-en-3-one [extracellular] | several | - | SLC10A1 | 19498215 Closed in the default model.
MAR05203 | apoB100 [cytosol] → apoB100 [endoplasmic reticulum] | several | - | - | 12006608 Closed in the default model.
MAR05211 | apoE [cytosol] → apoE [endoplasmic reticulum] | several | - | - | 12006608 Closed in the default model.
MAR09177 | etiocholanolone [cytosol] ⇌ etiocholanolone [endoplasmic reticulum] | several | - | - | -
MAR11853: Transport of 3Alpha-Hydroxy-5Beta-Androstan-17-One, Endoplasmatic Reticulum | ATP [cytosol] + etiocholanolone [endoplasmic reticulum] + H2O [cytosol] → ADP [cytosol] + etiocholanolone [cytosol] + H+ [cytosol] + Pi [cytosol] | several | - | - | 15290871 Closed in the default model.
MAR11759: Transport of 3Alpha-Hydroxy-5Beta-Androstan-17-One, Extracellular | ATP [cytosol] + etiocholanolone [cytosol] + H2O [cytosol] → ADP [cytosol] + etiocholanolone [extracellular] + H+ [cytosol] + Pi [cytosol] | several | - | ABCB1 | 15290871
MAR01647: Transport of Pristanoyl Coenzyme A, Peroxisomal | Pristanoyl Coenzyme A [peroxisome] ⇌ Pristanoyl Coenzyme A [cytosol] | several | - | - | -
MAR06775: Transport of Pristanoylcoa from Cytosol to Peroxisomes. | ATP [cytosol] + H2O [cytosol] + Pristanoyl Coenzyme A [cytosol] → ADP [cytosol] + H+ [cytosol] + Pi [cytosol] + Pristanoyl Coenzyme A [peroxisome] | several | - | ABCD3 | 11356164
MAR01661: Phosphatidylserine Flippase | ATP [cytosol] + H2O [cytosol] + PS-LD pool [extracellular] → ADP [cytosol] + H+ [cytosol] + Pi [cytosol] + PS-LD pool [cytosol] | several | - | ATP8A1 or ATP10A | 10198212, 10856717, 11353404 Closed in the default model.
MAR01664: Phosphatidylserine Flippase | ATP [cytosol] + H2O [cytosol] + PS-LD pool [cytosol] → ADP [cytosol] + H+ [cytosol] + Pi [cytosol] + PS-LD pool [mitochondria] | several | - | ATP8A1 or ATP10A | 10198212, 10856717, 11353404
MAR01669: Transport of Phosphatidylserine | PS-LD pool [extracellular] ⇌ PS-LD pool [cytosol] | several | 2.7.8.8 | - | -
MAR09901: Phosphatidylserine Transport by ABCa1 | ATP [cytosol] + H2O [cytosol] + PS-LD pool [cytosol] → ADP [cytosol] + H+ [cytosol] + Pi [cytosol] + PS-LD pool [extracellular] | several | - | ABCA1 | - Closed in the default model.
MAR01827: Cholesterol Ester Transporter | cholesterol-ester pool [extracellular] ⇌ cholesterol-ester pool [cytosol] | several | - | - | 12840657
MAR07742: Transport of Cholesterol Ester | cholesterol-ester pool [cytosol] → cholesterol-ester pool [extracellular] | several | - | - | - Closed in the default model.
MAR02225: Free Diffusion | HCO3- [cytosol] ⇌ HCO3- [mitochondria] | several | - | - | 911815
MAR06873: Release of B12 by SIMPle Diffusion | cobamide-coenzyme [cytosol] → cobamide-coenzyme [extracellular] | several | - | - | - Closed in the default model.
MAR06884: Transport of Adenosylcobalamin into the Intestine | cobamide-coenzyme [extracellular] → cobamide-coenzyme [cytosol] | several | - | CUBN and CBLIF and AMN | 19832808 Closed in the default model.
MAR06913: Transport of Glycylproline by the Apical Pept1 Amino Acid Transporters | H+ [extracellular] + Glycylproline [extracellular] → H+ [cytosol] + Glycylproline [cytosol] | several | - | SLC15A1 | 7858848, 14965252, 14977407, 10330047 Closed in the default model.
MAR10486: Transport of Glycylproline | Glycylproline [cytosol] ⇌ Glycylproline [extracellular] | several | - | - | 24870542
MAR07150: Transport of Leucylleucine by the Apical Pept1 Amino Acid Transporters | H+ [extracellular] + Leucylleucine [extracellular] → H+ [cytosol] + Leucylleucine [cytosol] | several | - | SLC15A1 | 7858848, 14965252, 14977407, 10330047 Closed in the default model.
MAR10485: Transport of Leucylleucine, Reversible | Leucylleucine [cytosol] ⇌ Leucylleucine [extracellular] | several | - | - | 24870542
MAR07192: Transport of Prolylglycine by the Apical Pept1 Amino Acid Transporters | H+ [extracellular] + L-Prolinylglycine [extracellular] → H+ [cytosol] + L-Prolinylglycine [cytosol] | several | - | SLC15A1 | 7858848, 14965252, 14977407, 10330047 Closed in the default model.
MAR10487: Transport of Prolylglycine | L-Prolinylglycine [cytosol] ⇌ L-Prolinylglycine [extracellular] | several | - | - | 24870542
MAR09903: Vitamin Transport by ABCa4 | ATP [cytosol] + H2O [cytosol] + retinal [extracellular] → ADP [cytosol] + H+ [cytosol] + Pi [cytosol] + retinal [cytosol] | several | - | ABCA4 | - Closed in the default model.
MAR10483: Transport of Retinal | retinal [cytosol] ⇌ retinal [extracellular] | several | - | - | 24870542
MAR09913: Transport of O-Propanoylcarnitine | Na+ [cytosol] + O-propanoylcarnitine [cytosol] → Na+ [extracellular] + O-propanoylcarnitine [extracellular] | several | - | SLC22A5 | -
MAR11275: Transport of O-Propanoylcarnitine | O-propanoylcarnitine [extracellular] → O-propanoylcarnitine [cytosol] | several | - | - | - Closed in the default model.
MAR10367: Transport of O-Propanoylcarnitine, Sodium Symport | O-propanoylcarnitine [cytosol] → O-propanoylcarnitine [extracellular] | several | - | - | - Closed in the default model.
MAR09914: Transport of 6Z,9Z-Octadecadienoylcarnitine | (6Z,9Z)-octadecadienoylcarnitine [cytosol] + Na+ [cytosol] → Na+ [extracellular] + (6Z,9Z)-octadecadienoylcarnitine [extracellular] | several | - | SLC22A5 | -
MAR11272: Transport of 6Z,9Z-Octadecadienoylcarnitine | (6Z,9Z)-octadecadienoylcarnitine [extracellular] ⇌ (6Z,9Z)-octadecadienoylcarnitine [cytosol] | several | - | - | -
MAR09915: Transport of L-Oleoylcarnitine | Na+ [cytosol] + octadecenoylcarnitine(5) [cytosol] → Na+ [extracellular] + octadecenoylcarnitine(5) [extracellular] | several | - | SLC22A5 | -
MAR11274: Transport of L-Oleoylcarnitine | octadecenoylcarnitine(5) [extracellular] ⇌ octadecenoylcarnitine(5) [cytosol] | several | - | - | -
MAR09916: Transport of O-Octadecanoyl-R-Carnitine | Na+ [cytosol] + stearoylcarnitine [cytosol] → Na+ [extracellular] + stearoylcarnitine [extracellular] | several | - | SLC22A5 | -
MAR11277: Transport of O-Octadecanoyl-R-Carnitine | stearoylcarnitine [extracellular] ⇌ stearoylcarnitine [cytosol] | several | - | - | -
MAR09918: Transport of Palmitoleoyl-Carnitine | Na+ [cytosol] + palmitoleoyl-carnitine [cytosol] → Na+ [extracellular] + palmitoleoyl-carnitine [extracellular] | several | - | SLC22A5 | -
MAR11270: Transport of Palmitoleoyl-Carnitine | palmitoleoyl-carnitine [extracellular] ⇌ palmitoleoyl-carnitine [cytosol] | several | - | - | -
MAR09957: Transport of Elaidic Carnitine, Sodium Symport | (9E)-octadecenoylcarnitine [cytosol] + Na+ [cytosol] → Na+ [extracellular] + (9E)-octadecenoylcarnitine [extracellular] | several | 3.1.1.4 | - | - Closed in the default model.
MAR10178: Transport of Elaidic Carnitine by Diffusion | (9E)-octadecenoylcarnitine [cytosol] ⇌ (9E)-octadecenoylcarnitine [extracellular] | several | - | - | -
MAR11269: Transport of Elaidic Carnitine | (9E)-octadecenoylcarnitine [extracellular] → (9E)-octadecenoylcarnitine [cytosol] | several | - | - | - Closed in the default model.
MAR09961: Transport of Tetradecanoyl Carnitine, Sodium Symport | Na+ [cytosol] + tetradecenoylcarnitine(5) [cytosol] ⇌ Na+ [extracellular] + tetradecenoylcarnitine(5) [extracellular] | several | 3.1.1.4 | - | -
MAR11280: Transport of Tetradecanoyl Carnitine | tetradecenoylcarnitine(5) [extracellular] → tetradecenoylcarnitine(5) [cytosol] | several | - | - | - Closed in the default model.
MAR09962: Transport of 12-Hydroperoxyeicosa-5, 8, 10, 14-Tetraenoate, by FATP | 12(S)-HPETE [cytosol] + ATP [cytosol] + H2O [cytosol] → 12(S)-HPETE [extracellular] + ADP [cytosol] + H+ [cytosol] + Pi [cytosol] | several | 3.1.1.4 | - | 9831619, 5555776, 23104810 Closed in the default model.
MAR11569: Transport of 12-Hydroperoxyeicosa-5, 8, 10, 14-Tetraenoate, by Diffusion | 12(S)-HPETE [extracellular] → 12(S)-HPETE [cytosol] | several | - | - | 17494091, 17164132, 8593700
MAR09963: Transport of 15(S)-HPETE, Active Transport | 15(S)-HPETE [cytosol] + ATP [cytosol] + H2O [cytosol] → ADP [cytosol] + H+ [cytosol] + Pi [cytosol] + 15(S)-HPETE [extracellular] | several | 3.1.1.4 | - | 23104810 Closed in the default model.
MAR11570: Transport of 15(S)-HPETE, Diffusion | 15(S)-HPETE [extracellular] → 15(S)-HPETE [cytosol] | several | - | - | 17494091, 17164132, 8593700
MAR09985: Transport of 5-Amino-4-Oxopentanoate, Proton Symport | 5-aminolevulinate [cytosol] + 2 H+ [cytosol] → 2 H+ [extracellular] + 5-aminolevulinate [extracellular] | several | 3.1.1.4 | - | 11752223 Closed in the default model.
MAR11307: 5-Aminolevulinate Transport in via Proton Symport | H+ [extracellular] + 5-aminolevulinate [extracellular] → 5-aminolevulinate [cytosol] + H+ [cytosol] | several | - | - | 21749716
MAR10146: Transport of 11, 12-EET, FATP | 11,12-EET [cytosol] + ATP [cytosol] + H2O [cytosol] → ADP [cytosol] + H+ [cytosol] + Pi [cytosol] + 11,12-EET [extracellular] | several | - | - | 23104810 Closed in the default model.
MAR11574: Transport of 11, 12-EET, Diffusion | 11,12-EET [extracellular] → 11,12-EET [cytosol] | several | - | - | 17494091, 17164132, 8593700
MAR10147: Transport of 14, 15-EET, Active Transport | 14,15-EET [cytosol] + ATP [cytosol] + H2O [cytosol] → ADP [cytosol] + H+ [cytosol] + Pi [cytosol] + 14,15-EET [extracellular] | several | - | - | 9831619, 5555776, 23104810 Closed in the default model.
MAR11575: Transport of 14, 15-EET, Diffusion | 14,15-EET [extracellular] → 14,15-EET [cytosol] | several | - | - | 17494091, 17164132, 8593700
MAR10154: Transport of 12S-HHT, FATP | 12(S)-HHT [cytosol] + ATP [cytosol] + H2O [cytosol] → ADP [cytosol] + H+ [cytosol] + Pi [cytosol] + 12(S)-HHT [extracellular] | several | - | - | 24653705, 9831619, 5555776, 23104810
MAR11576: Transport of 12S-HHT by Diffusion | 12(S)-HHT [extracellular] → 12(S)-HHT [cytosol] | several | - | - | 17494091, 17164132, 8593700 Closed in the default model.
MAR10165: Transport of 15-Hydroxy- (8Z, 11Z, 13E)-Eicosatrienoate, Active Transport | 15(S)-HETrE [cytosol] + ATP [cytosol] + H2O [cytosol] → ADP [cytosol] + H+ [cytosol] + Pi [cytosol] + 15(S)-HETrE [extracellular] | several | - | - | 24653705, 9831619, 5555776, 23104810 Closed in the default model.
MAR11578: Transport of 15-Hydroxy- (8Z, 11Z, 13E)-Eicosatrienoate, Active | ATP [cytosol] + H2O [cytosol] + 15(S)-HETrE [extracellular] → 15(S)-HETrE [cytosol] + ADP [cytosol] + H+ [cytosol] + Pi [cytosol] | several | - | SLC27A5 or SLC27A6 or SLC27A1 or SLC27A2 or SLC27A3 or SLC27A4 | 16868315, 17901542, 16357361, 17495600
MAR10171: Transport of 15(S)-HEPE, Active Transport | 15(S)-HEPE [cytosol] + ATP [cytosol] + H2O [cytosol] → ADP [cytosol] + H+ [cytosol] + Pi [cytosol] + 15(S)-HEPE [extracellular] | several | - | - | 24653705, 9831619, 5555776, 23104810 Closed in the default model.
MAR11579: Transport of 15(S)-HEPE, Diffusion | 15(S)-HEPE [extracellular] → 15(S)-HEPE [cytosol] | several | - | - | 17494091, 17164132, 8593700
MAR10173: Transport of 14, 15-DIHETE, Active Transport | 14,15-DiHETE [cytosol] + ATP [cytosol] + H2O [cytosol] → ADP [cytosol] + H+ [cytosol] + Pi [cytosol] + 14,15-DiHETE [extracellular] | several | - | - | 24653705, 9831619, 5555776, 23104810 Closed in the default model.
MAR11580: Transport of 14, 15-DIHETE, Diffusion | 14,15-DiHETE [extracellular] → 14,15-DiHETE [cytosol] | several | - | - | 17494091, 17164132, 8593700
MAR10361: Malonate Transport, Antiport with Chloride | chloride [extracellular] + malonate [cytosol] → chloride [cytosol] + malonate [extracellular] | several | - | - | 3627105 Closed in the default model.